Nitrotoluene degradation - Anabaena sp. 90
KEGG pathway anb00633
Organism: Anabaena sp. 90 (Prokaryotes > Bacteria > Cyanobacteriota > Anabaena)
Genes are placed on KEGG's reference pathway by orthology. The organism may not use every step.
Only part of this genome's gene assignments is listed here.
Class: Metabolism > Xenobiotics biodegradation and metabolism

Reactions:
- 2,4-Diamino-6-nitrotoluene <=> 2,4-Diamino-6-hydroxylaminotoluene (R08034, EC 1.12.99.6). Catalysed by uptake hydrogenase small subunit: hupS (ANA_C11439); uptake hydrogenase large subunit: hupL (ANA_C11422).
